# Viral life cycle - HIV-1 - Saccharolobus islandicus M.14.25
KEGG pathway sia03250
Organism: Saccharolobus islandicus M.14.25 (Prokaryotes > Archaea > Thermoproteota > Saccharolobus)
Genes are placed on KEGG's reference pathway by orthology. The organism may not use every step.
Class: Genetic Information Processing > Information processing in viruses

[Genes]
  M1425_1689: DNA-directed RNA polymerase subunit E, RpoE2 [K15171]
  M1425_1760: NusG antitermination factor [K15172]
  M1425_1312: AAA ATPase central domain protein [K12196]
